Cysteine and methionine metabolism in Staphylococcus succinus
Subsystem of KBase model GCF_001902315.1, a genome-scale metabolic model of Staphylococcus succinus. It holds 16 reactions and 14 genes.
The model file names no subsystems; reactions are grouped by the subsystem or pathway that their identifiers have in BiGG, VMH, KEGG or MetaCyc, so a group may be only a fragment of its pathway.

1. acetyl-CoA:L-serine O-acetyltransferase, EC 2.3.1.30
   Acetyl-CoA + L-Serine → CoA + O-Acetyl-L-serine  (cytosol)
   Genes: BK815_RS07800
   KEGG R00586

2. O3-acetyl-L-serine:hydrogen-sulfide 2-amino-2-carboxyethyltransferase, EC 2.5.1.47, 2.5.1.65
   H2S + O-Acetyl-L-serine → Acetate + L-Cysteine  (cytosol)
   Genes: BK815_RS07965
   KEGG R00897

3. O-Acetyl-L-homoserine succinate-lyase (adding cysteine), EC 2.5.1.48
   L-Cysteine + O-Acetyl-L-homoserine ⇌ Acetate + H+ + Cystathionine  (cytosol)
   Genes: BK815_RS08800
   KEGG R03217

4. L-Cysteine hydrogen-sulfide-lyase (deaminating; pyruvate-forming), EC 4.1.99.1, 4.4.1.1, 4.4.1.28
   H2O + L-Cysteine → NH3 + Pyruvate + H+ + H2S  (cytosol)
   Genes: BK815_RS10925 or BK815_RS08805
   KEGG R00782

5. O4-succinyl-L-homoserine:hydrogen sulfide S-(3-amino-3-carboxypropyl)transferase, EC 2.5.1.-, 2.5.1.48
   H2S + O-Succinyl-L-homoserine → Succinate + Homocysteine  (cytosol)
   Genes: BK815_RS10915
   KEGG R01288

6. S-Adenosyl-L-methionine:L-homocysteine S-methyltransferase, EC 2.1.1.10
   S-Adenosyl-L-methionine + Homocysteine ⇌ S-Adenosyl-homocysteine + L-Methionine + H+  (cytosol)
   Genes: BK815_RS07555
   KEGG R00650

7. S-Adenosyl-L-homocysteine homocysteinylribohydrolase, EC 3.2.2.9
   H2O + S-Adenosyl-homocysteine ⇌ Adenine + S-Ribosylhomocysteine  (cytosol)
   Genes: BK815_RS02365
   KEGG R00194

8. Methylthioadenosine methylthioribohydrolase, EC 3.2.2.16, 3.2.2.9
   H2O + 5-Methylthioadenosine ⇌ Adenine + 5-Methylthio-D-ribose  (cytosol)
   Genes: BK815_RS02365
   KEGG R01401

9. 5-Methyltetrahydropteroyltri-L-glutamate:L-homocysteine S-methyltransferase, EC 2.1.1.14
   Homocysteine + 5-Methyltetrahydropteroyltri-L-glutamate ⇌ L-Methionine + Tetrahydropteroyltri-L-glutamate  (cytosol)
   Genes: BK815_RS08815
   KEGG R04405

10. ATP:L-methionine S-adenosyltransferase, EC 2.5.1.6
   H2O + ATP + L-Methionine → Phosphate + PPi + S-Adenosyl-L-methionine + H+  (cytosol)
   Genes: BK815_RS01450
   KEGG R00177

11. L-methionine:oxidized-thioredoxin S-oxidoreductase, EC 1.8.4.13, 1.8.4.14
   H2O + L-Methionine + trdox ⇌ L-Methionine S-oxide + trdrd  (cytosol)
   Genes: BK815_RS03470 and BK815_RS10180 and BK815_RS03995
   KEGG R02025

12. O-acetyl-L-homoserine acetate-lyase (L-homocysteine forming)
   H2S2O3 + O-Acetyl-L-homoserine + trdrd → Acetate + H+ + Sulfite + Homocysteine + trdox  (cytosol)
   Genes: BK815_RS10915
   KEGG R02026

13. 5-Methyltetrahydrofolate:L-homocysteine S-methyltransferase, EC 2.1.1.13
   Homocysteine + 5-Methyltetrahydrofolate → L-Methionine + Tetrahydrofolate  (cytosol)
   KEGG R00946

14. O-acetyl-L-homoserine:hydrogen sulfide S-(3-amino-3-carboxypropyl)transferase, EC 2.5.1.49, 4.2.99.10
   H2S + O-Acetyl-L-homoserine → Acetate + Homocysteine  (cytosol)
   Genes: BK815_RS10915
   KEGG R01287

15. O-Succinyl-L-homoserine succinate-lyase (deaminating; 2-oxobutanoate-forming), EC 2.5.1.48, 4.3.1.-
   H2O + O-Succinyl-L-homoserine → NH3 + Succinate + H+ + 2-Oxobutyrate  (cytosol)
   Genes: BK815_RS08800
   KEGG R00999

16. Acetyl-CoA:L-homoserine O-acetyltransferase, EC 2.3.1.31
   Acetyl-CoA + L-Homoserine → CoA + O-Acetyl-L-homoserine  (cytosol)
   Genes: BK815_RS09580
   KEGG R01776